One subsystem of AGORA2 Streptococcus pneumoniae G54, a genome-scale metabolic model of Streptococcus pneumoniae G54, version 2.01: 15 reactions and 22 genes.

1. N-Acetylneuraminate lyase, EC 4.1.3.3
   N-acetylneuraminate -> N-acetyl-D-mannosamine + Pyruvate  (cytosol)
   Genes: (g.1878.peg.218 or g.1878.peg.914) or (g.1878.peg.218 or g.1878.peg.914)

2. N-Acetyl-D-Mannosamine Kinase, EC 2.7.1.60
   N-acetyl-D-mannosamine + ATP -> N-acetyl-D-mannosamine 6-phosphate(2-) + ADP + H+  (cytosol)
   Genes: g.1878.peg.1224 or g.1878.peg.28 or g.1878.peg.173

3. N-acetylmannosamine 6-phosphate epimerase, EC 5.1.3.9
   N-acetyl-D-mannosamine 6-phosphate(2-) <-> N-acetyl-D-glucosamine 6-phosphate(2-)  (cytosol)
   Genes: g.1878.peg.941 or g.1878.peg.394

4. Phosphoacetylglucosamine Mutase, EC 5.4.2.3
   N-acetyl-D-glucosamine 6-phosphate(2-) <-> N-Acetyl-D-glucosamine 1-phosphate  (cytosol)
   Genes: g.1878.peg.2197

5. UDP-N-Acetylglucosamine Diphosphorylase, EC 2.7.7.23
   N-Acetyl-D-glucosamine 1-phosphate + H+ + UTP -> Diphosphate + UDP-N-acetyl-alpha-D-glucosamine(2-)  (cytosol)
   Genes: 512566.5.966_5_4.peg

6. UDP-N-acetylglucosamine 2-epimerase, EC 5.1.3.14
   UDP-N-acetyl-alpha-D-glucosamine(2-) <-> UDP-N-acetyl-D-mannosamine  (cytosol)
   Genes: g.1878.peg.1775

7. beta-1,4-N-acetylmannosaminyltransferase, EC 2.4.1.187
   UDP-N-acetyl-D-mannosamine + Undecaprenyl diphospho N-acetyl-glucosamine <-> N-Acetyl-beta-D-mannosaminyl-1,4-N-acetyl-D- glucosaminyldiphosphoundecaprenol + H+ + UDP  (cytosol)
   Genes: g.1878.peg.1245

8. UDP-N-acetyl-D-glucosamine 2-epimerase (Hydrolysis), EC 3.2.1.183, 5.1.3.14, 5.1.3.7
   H2O + UDP-N-acetyl-alpha-D-glucosamine(2-) <-> N-acetyl-D-mannosamine + H+ + UDP  (cytosol)
   Genes: g.1878.peg.1775

9. UDP-N-Acetylglucosamine 4-Epimerase, EC 5.1.3.7
   UDP-N-acetyl-alpha-D-glucosamine(2-) <-> UDP-N-acetyl-D-galactosamine(2-)  (cytosol)
   Genes: g.1878.peg.331 or g.1878.peg.291 or g.1878.peg.118 or g.1878.peg.1055

10. UDP-N-acetylglucosamine 1-carboxyvinyltransferase (EC 2.5.1.7)
   Phosphoenolpyruvate + UDP-N-acetyl-alpha-D-glucosamine(2-) <-> phosphate + UDP-N-acetyl-3-O-(1-carboxyvinyl)-D-glucosamine  (cytosol)
   Genes: g.1878.peg.479 or g.1878.peg.1731

11. N-Acetylglucosamine-6-Phosphate Deacetylase, EC 3.5.1.25
   N-acetyl-D-glucosamine 6-phosphate(2-) + H2O -> Acetate + D-Glucosamine 6-phosphate  (cytosol)
   Genes: g.1878.peg.1982

12. Glucosamine-6-Phosphate Deaminase, EC 3.5.99.6
   D-Glucosamine 6-phosphate + H2O -> D-Fructose 6-phosphate + Ammonium  (cytosol)
   Genes: g.1878.peg.870

13. Glutamine-Fructose-6-Phosphate Transaminase, EC 2.6.1.16
   D-Fructose 6-phosphate + L-glutamine -> D-Glucosamine 6-phosphate + L-glutamate  (cytosol)
   Genes: 512566.5.263.peg

14. Hexosaminidase, EC 3.2.1.52
   N,N-diacetylchitobiose + H2O <-> 2 N-acetyl-D-glucosamine  (cytosol)
   Genes: g.1878.peg.1133

15. CMP Sialic Acid Synthase, EC 2.7.7.43
   N-acetylneuraminate + CTP -> CMP-N-acetyl-beta-neuraminate(2-) + Diphosphate  (cytosol)
   Genes: g.1878.peg.56

Subsystem: Aminosugar metabolism